Membrane Lipid Metabolism in an organism or community that the file does not name
Subsystem of EhellemATCC50504 (maureencarey/paradigm), a genome-scale metabolic model of an organism or community that the file does not name. It holds 10 reactions and 1 gene.
The model file names no subsystems; reactions are grouped by the subsystem or pathway that their identifiers have in BiGG, VMH, KEGG or MetaCyc, so a group may be only a fragment of its pathway.

- 3-Oxooctadecanoyl-CoA + CoA -> Acetyl-CoA + Palmitoyl-CoA (n-C16:0CoA) in the cytosol. Acetyl-CoA acyltransferase (hexadecanoyl-CoA), (r), encoded by EHEL_060890-t26_1-p1.
- Acetyl-CoA + Butanoyl-CoA -> 3-Oxohexanoyl-CoA + CoA in the cytosol. Acetyl-CoA C-acyltransferase (butanoyl-CoA) (r) (EC 2.3.1.16, 2.3.1.9), encoded by EHEL_060890-t26_1-p1.
- Acetyl-CoA + Hexanoyl-CoA (n-C6:0CoA) -> 3-Oxooctanoyl-CoA + CoA in the cytosol. Acetyl-CoA C-acyltransferase (hexanoyl-CoA) (r) (EC 2.3.1.9), encoded by EHEL_060890-t26_1-p1.
- Acetyl-CoA + Propanoyl-CoA -> 3-Ocopentanoyl-CoA + CoA in the cytosol. Acetyl-CoA C-acyltransferase (3-oxovaleryl-CoA), encoded by EHEL_060890-t26_1-p1.
- 2 Acetyl-CoA -> Acetoacetyl-CoA + CoA in the cytosol. Acetyl-CoA C-acetyltransferase (EC 2.3.1.9), encoded by EHEL_060890-t26_1-p1.
- Acetoacetyl-CoA + CoA -> 2 Acetyl-CoA in the cytosol. 3-ketoacyl-CoA thiolase (EC 2.3.1.9), encoded by EHEL_060890-t26_1-p1.
- Acetyl-CoA + Octanoyl-CoA (n-C8:0CoA) -> 3-Oxodecanoyl-CoA + CoA in the cytosol. Acetyl-CoA C-acyltransferase (octanoyl-CoA) (r) (EC 2.3.1.16, 2.3.1.9), encoded by EHEL_060890-t26_1-p1.
- Acetyl-CoA + Decanoyl-CoA (n-C10:0CoA) -> 3-Oxododecanoyl-CoA + CoA in the cytosol. Acetyl-CoA C-acyltransferase (decanoyl-CoA) (r) (EC 2.3.1.9), encoded by EHEL_060890-t26_1-p1.
- Acetyl-CoA + Dodecanoyl-CoA (n-C12:0CoA) -> 3-Oxotetradecanoyl-CoA + CoA in the cytosol. Acetyl-CoA C-acyltransferase (dodecanoyl-CoA) (r) (EC 2.3.1.16, 2.3.1.9), encoded by EHEL_060890-t26_1-p1.
- Acetyl-CoA + Tetradecanoyl-CoA (n-C14:0CoA) -> 3-Oxohexadecanoyl-CoA + CoA in the cytosol. Acetyl-CoA C-acyltransferase (tetradecanoyl-CoA) (r) (EC 2.3.1.16, 2.3.1.155, 2.3.1.9), encoded by EHEL_060890-t26_1-p1.